One subsystem of 264.27 (emmamglass/PATHGENN), a genome-scale metabolic model of Francisella tularensis subsp. novicida: 3 reactions and 1 gene.
The model file names no subsystems; reactions are grouped by the subsystem or pathway that their identifiers have in BiGG, VMH, KEGG or MetaCyc, so a group may be only a fragment of its pathway.
Gene identifiers with a prefix, such as ftn:FTN_1439, appear to be sequence matches in KEGG and can belong to other species.

1. rxn07689, EC 2.3.1.16
   (+)-7-Isojasmonic acid CoA + Acetyl-CoA ⇌ 3-Oxo-OPC4-CoA + CoA  (cytosol)
   Genes: ftn:FTN_1439

2. rxn07681, EC 2.3.1.16
   OPC6-CoA + Acetyl-CoA ⇌ 3-Oxo-OPC8-CoA + CoA  (cytosol)
   Genes: ftn:FTN_1439

3. rxn07685, EC 2.3.1.16
   OPC4-CoA + Acetyl-CoA ⇌ 3-Oxo-OPC6-CoA + CoA  (cytosol)
   Genes: ftn:FTN_1439

Subsystem: alpha-Linolenic acid metabolism